Sulfoquinovose metabolism - Salmonella enterica subsp. enterica serovar Heidelberg CFSAN002069
KEGG pathway senh00566
Organism: Salmonella enterica subsp. enterica serovar Heidelberg CFSAN002069 (Prokaryotes > Bacteria > Enterobacteria > Salmonella)
Derived from the reference map by orthology, which does not show that the pathway is active here.
Only part of this genome's gene assignments is listed here.

Sulfoquinovose degradation, sulfoglycolytic Embden-Meyerhof pathway, beta-sulfoquinovose => (S)-DHPS (module M01049, complete in this genome)
Step 1: 6-Sulfo-beta-D-quinovose <=> 6-Deoxy-6-sulfo-D-fructose (R10765, EC 5.3.1.31). Catalysed by sulfoquinovose isomerase: CFSAN002069_11985.
Step 2: 6-Deoxy-6-sulfo-D-fructose => 6-Deoxy-6-sulfo-D-fructose 1-phosphate. ATP + 6-Deoxy-6-sulfo-D-fructose <=> ADP + 6-Deoxy-6-sulfo-D-fructose 1-phosphate (R10970, EC 2.7.1.184). Catalysed by sulfofructose kinase: CFSAN002069_11970.
Step 3: 6-Deoxy-6-sulfo-D-fructose 1-phosphate => (2S)-3-Sulfolactaldehyde. 6-Deoxy-6-sulfo-D-fructose 1-phosphate <=> Glycerone phosphate + (2S)-3-Sulfolactaldehyde (R10760, EC 4.1.2.57). Catalysed by sulfofructosephosphate aldolase: CFSAN002069_11980.
Step 4: (2S)-3-Sulfolactaldehyde => (2S)-2,3-Dihydroxypropane-1-sulfonate. (2S)-2,3-Dihydroxypropane-1-sulfonate + NAD+ <=> (2S)-3-Sulfolactaldehyde + NADH + H+ (R10719, EC 1.1.1.373). Catalysed by 4-hydroxybutyrate dehydrogenase / sulfolactaldehyde 3-reductase: CFSAN002069_11975.

Further reactions
(2R)-3-Sulfolactate <=> 3-Sulfopyruvate. (2R)-3-Sulfolactate + NAD+ <=> 3-Sulfopyruvate + NADH + H+ (R07136, EC 1.1.1.37). Catalysed by malate dehydrogenase: CFSAN002069_15375.

Other genes on the map
CFSAN002069_12000: alpha-glucosidase [K15922; EC 3.2.1.199]
CFSAN002069_11990: aldose-1-epimerase [K28636; EC 5.1.3.43]

Modules complete in this genome
Sulfoquinovose degradation, sulfoglycolytic Embden-Meyerhof pathway, beta-sulfoquinovose => (S)-DHPS (M01049)
